Aminoacyl-tRNA biosynthesis in Helicobacter pylori NCTC 11637 = CCUG 17874 = ATCC 43504 = JCM 12093
Subsystem of 102618.7 (emmamglass/Bacterial_Pathogens_GENRE_Database), a genome-scale metabolic model of Helicobacter pylori NCTC 11637 = CCUG 17874 = ATCC 43504 = JCM 12093. It holds 19 reactions and 25 genes.
The model file names no subsystems; reactions are grouped by the subsystem or pathway that their identifiers have in BiGG, VMH, KEGG or MetaCyc, so a group may be only a fragment of its pathway.
Identifiers like mbc:MYB_02065 are KEGG genes, often of other species, which seem to stand in for this genome's matching genes.

1. L-Tyrosine:tRNA(Tyr) ligase (AMP-forming), EC 6.1.1.1
   L-Tyrosine + tRNA(Tyr) + ATP <-> L-Tyrosyl-tRNA(Tyr) + PPi + AMP + H+  (cytosol)
   Genes: mbc:MYB_02065 or hpn:HPIN_02725

2. L-Lysine:tRNALys ligase (AMP-forming), EC 6.1.1.6
   tRNA(Lys) + ATP + L-Lysine <-> L-Lysyl-tRNA + PPi + AMP  (cytosol)
   Genes: hpp:HPP12_0182 or ahk:NCTC10172_01115

3. L-Methionine:tRNAMet ligase (AMP-forming), EC 6.1.1.10
   tRNA(Met) + ATP + L-Methionine <-> PPi + AMP + H+ + L-Methionyl-tRNA  (cytosol)
   Genes: hen:HPSNT_05140

4. Histidyl-tRNA synthetase, EC 6.1.1.21
   L-Histidine + tRNA(His) + ATP <-> L-Histidyl-tRNA(His) + PPi + AMP + H+  (cytosol)
   Genes: heg:HPGAM_06165

5. Isoleucyl-tRNA synthetase, EC 6.1.1.5
   L-Isoleucine + tRNA(Ile) + ATP <-> L-Isoleucyl-tRNA(Ile) + PPi + AMP + H+  (cytosol)
   Genes: hpp:HPP12_1395 or gxl:H845_2502

6. Arginyl-tRNA synthetase, EC 6.1.1.19
   tRNA(Arg) + ATP + L-Arginine <-> L-Arginyl-tRNA + PPi + AMP + H+  (cytosol)
   Genes: hpp:HPP12_0316

7. L-Leucine:tRNA(Leu) ligase (AMP-forming), EC 6.1.1.4
   L-Leucine + tRNA(Leu) + ATP <-> L-Leucyl-tRNA + PPi + AMP + H+  (cytosol)
   Genes: hph:HPLT_07965

8. L-Phenylalanine:tRNA(Ala) ligase (AMP-forming), EC 6.1.1.20
   L-Phenylalanine + tRNA(Phe) + ATP <-> L-Phenylalanyl-tRNA(Phe) + PPi + AMP + H+  (cytosol)
   Genes: hpy:HP0402 or hpa:HPAG1_0989

9. L-Valine:tRNAVal ligase (AMP-forming), EC 6.1.1.9
   L-Valine + tRNA(Val) + ATP <-> L-Valyl-tRNA(Val) + PPi + AMP + H+  (cytosol)
   Genes: hph:HPLT_05740

10. Aspartyl-tRNA synthetase, EC 6.1.1.12, 6.1.1.23
   tRNA(Asp) + ATP + L-Aspartate <-> L-Aspartyl-tRNA(Asp) + PPi + AMP + H+  (cytosol)
   Genes: hpp:HPP12_0626

11. Glycine:tRNA(Gly) ligase (AMP-forming), EC 6.1.1.14
   tRNA(Gly) + ATP + Glycine <-> Glycyl-tRNA(Gly) + PPi + AMP + H+  (cytosol)
   Genes: heq:HPF32_0399 or hpyi:K750_06660

12. L-Proline:tRNA(Pro) ligase (AMP-forming), EC 6.1.1.15
   tRNA(Pro) + ATP + L-Proline <-> L-Prolyl-tRNA(Pro) + PPi + AMP + 2 H+  (cytosol)
   Genes: heb:U063_0580

13. L-Threonine:tRNA(Thr) ligase (AMP-forming), EC 6.1.1.3
   tRNA(Thr) + ATP + L-Threonine <-> L-Threonyl-tRNA(Thr) + PPi + AMP + 2 H+  (cytosol)
   Genes: hpyk:HPAKL86_01845

14. L-Cysteine:tRNA(Cys) ligase (AMP-forming), EC 6.1.1.16
   tRNA(Cys) + ATP + L-Cysteine <-> L-Cysteinyl-tRNA(Cys) + PPi + AMP + H+  (cytosol)
   Genes: hpy:HP0886

15. L-Tryptophan -tRNA(Trp) ligase (AMP-forming), EC 6.1.1.2
   tRNA(Trp) + ATP + L-Tryptophan <-> L-Tryptophanyl-tRNA(Trp) + PPi + AMP + H+  (cytosol)
   Genes: hph:HPLT_06290

16. L-Serine:tRNA(Ser) ligase (AMP-forming), EC 6.1.1.11
   tRNA(Ser) + ATP + L-Serine <-> L-Seryl-tRNA(Ser) + PPi + AMP + 2 H+  (cytosol)
   Genes: hpy:HP1480

17. Alanine---Trna Ligase, EC 6.1.1.7
   tRNA(Ala) + ATP + L-Alanine <-> L-Alanyl-tRNA + PPi + AMP + H+  (cytosol)
   Genes: hpn:HPIN_06550

18. Glu-Trna(Gln):L-Glutamine Amido-Ligase(Adp-Forming), EC 6.3.5.7
   L-Glutamine + Glu-tRNA(Gln) + H2O + ATP <-> L-Glutamate + Gln-tRNA(Gln) + ADP + Phosphate + H+  (cytosol)
   Genes: hph:HPLT_04205 or hpn:HPIN_04975 or hpv:HPV225_0666

19. Asp-tRNA(Asn):L-glutamine amido-ligase (ADP-forming), EC 6.3.5.6
   Asn-tRNA(Asn) + ADP + Phosphate + L-Glutamate + 2 H+ <-> Asp-tRNA(Asn) + H2O + ATP + L-Glutamine  (cytosol)
   Genes: hph:HPLT_04205 or hpn:HPIN_04975 or hpv:HPV225_0666